Cardiolipin Biosynthesis CL(13:0/19:0/19:0/a-25:0) (SMP0622843)

Organism: Rattus norvegicus
Category: Metabolite Pathway / Metabolic
Propagated by homology from SMP0195723

Summary
Cardiolipin (CL) is an important component of the inner mitochondrial membrane where it constitutes about 20% of the total lipid composition. It is essential for the optimal function of numerous enzymes that are involved in mitochondrial energy metabolism (Wikipedia). Cardiolipin biosynthesis occurs mainly in the mitochondria, but there also exists an alternative synthesis route for CDP-diacylglycerol that takes place in the endoplasmic reticulum. This second route may supplement this pathway. All membrane-localized enzymes are coloured dark green in the image. First, dihydroxyacetone phosphate (or glycerone phosphate) from glycolysis is used by the cytosolic enzyme glycerol-3-phosphate dehydrogenase [NAD(+)] to synthesize sn-glycerol 3-phosphate. Second, the mitochondrial outer membrane enzyme glycerol-3-phosphate acyltransferase esterifies an acyl-group to the sn-1 position of sn-glycerol 3-phosphate to form 1-acyl-sn-glycerol 3-phosphate (lysophosphatidic acid or LPA). Third, the enzyme 1-acyl-sn-glycerol-3-phosphate acyltransferase converts LPA into phosphatidic acid (PA or 1,2-diacyl-sn-glycerol 3-phosphate) by esterifying an acyl-group to the sn-2 position of the glycerol backbone. PA is then transferred to the inner mitochondrial membrane to continue cardiolipin synthesis. Fourth, magnesium-dependent phosphatidate cytidylyltransferase catalyzes the conversion of PA into CDP-diacylglycerol. Fifth, CDP-diacylglycerol--glycerol-3-phosphate 3-phosphatidyltransferase synthesizes phosphatidylglycerophosphate (PGP). Sixth, phosphatidylglycerophosphatase and protein-tyrosine phosphatase dephosphorylates PGP to form phosphatidylglycerol (PG). Last, cardiolipin synthase catalyzes the synthesis of cardiolipin by transferring a phosphatidyl group from a second CDP-diacylglycerol to PG. It requires a divalent metal cation cofactor.

References
PMID 15057822, PMID 22673903, PMID 15489334, PMID 15632090